One subsystem of Published model iJR904, a genome-scale metabolic model of Escherichia coli str. K-12 substr. MG1655: 44 reactions and 37 genes.
The model file names no subsystems; reactions are grouped by the subsystem or pathway that their identifiers have in BiGG, VMH, KEGG or MetaCyc, so a group may be only a fragment of its pathway.

1. acetylornithine deacetylase, EC 3.5.1.14, 3.5.1.16
   N2-Acetyl-L-ornithine + H2O → Acetate + Ornithine  (cytosol)
   Genes: argE

2. ornithine carbamoyltransferase, EC 2.1.3.3
   Carbamoyl phosphate + Ornithine ⇌ L-Citrulline + H+ + Phosphate  (cytosol)
   Genes: argI or argF

3. argininosuccinate synthase, EC 6.3.4.5
   L-Aspartate + ATP + L-Citrulline → AMP + N(omega)-(L-Arginino)succinate + H+ + Diphosphate  (cytosol)
   Genes: argG

4. argininosuccinate lyase, EC 4.3.2.1
   N(omega)-(L-Arginino)succinate ⇌ L-Arginine + Fumarate  (cytosol)
   Genes: argH

5. arginine decarboxylase, EC 4.1.1.19
   L-Arginine + H+ → Agmatine + CO2  (cytosol)
   Genes: speA or adiA

6. agmatinase, EC 3.5.3.11
   Agmatine + H2O → Putrescine + Urea  (cytosol)
   Genes: speB

7. Putrescine Transaminase, EC 2.6.1.29, 2.6.1.82
   2-Oxoglutarate + Putrescine → 4-Aminobutanal + L-Glutamate  (cytosol)

8. Aminobutyraldehyde dehydrogenase, EC 1.2.1.-, 1.2.1.19, 1.2.1.3
   4-Aminobutanal + H2O + NAD+ → 4-Aminobutanoate + 2 H+ + NADH  (cytosol)

9. 4-aminobutyrate transaminase, EC 2.6.1.19
   4-Aminobutanoate + 2-Oxoglutarate → L-Glutamate + Succinic semialdehyde  (cytosol)
   Genes: gabT or puuE

10. N-acetylglutamate synthase, EC 2.3.1.1
   Acetyl-CoA + L-Glutamate → N-Acetyl-L-glutamate + CoA + H+  (cytosol)
   Genes: argA

11. acetylglutamate kinase, EC 2.7.2.8
   N-Acetyl-L-glutamate + ATP → N-Acetyl-L-glutamyl 5-phosphate + ADP  (cytosol)
   Genes: argB

12. N-acetyl-g-glutamyl-phosphate reductase, EC 1.2.1.38
   N-Acetyl-L-glutamate 5-semialdehyde + NADP+ + Phosphate ⇌ N-Acetyl-L-glutamyl 5-phosphate + H+ + NADPH  (cytosol)
   Genes: argC

13. acetylornithine transaminase, EC 2.6.1.11
   N2-Acetyl-L-ornithine + 2-Oxoglutarate ⇌ N-Acetyl-L-glutamate 5-semialdehyde + L-Glutamate  (cytosol)
   Genes: argD

14. N-acetylornithine deacetylase
   N-Acetyl-L-glutamate 5-semialdehyde + H2O → Acetate + L-Glutamate 5-semialdehyde  (cytosol)
   Genes: argE

15. L-glutamate 5-semialdehyde dehydratase (spontaneous)
   L-Glutamate 5-semialdehyde → 1-Pyrroline-5-carboxylate + H2O + H+  (cytosol)

16. 1-pyrroline-5-carboxylate dehydrogenase, EC 1.2.1.88, 1.5.1.12
   1-Pyrroline-5-carboxylate + 2 H2O + NAD+ → L-Glutamate + H+ + NADH  (cytosol)
   Genes: putA

17. glutamate 5-kinase, EC 2.7.2.11
   ATP + L-Glutamate → ADP + L-Glutamate 5-phosphate  (cytosol)
   Genes: proB

18. glutamate-5-semialdehyde dehydrogenase, EC 1.2.1.41
   L-Glutamate 5-phosphate + H+ + NADPH → L-Glutamate 5-semialdehyde + NADP+ + Phosphate  (cytosol)
   Genes: proA

19. 2-keto-4-methylthiobutyrate transamination, EC 2.6.1.5, 2.6.1.57
   2-keto-4-methylthiobutyrate + L-Glutamate → 2-Oxoglutarate + L-Methionine  (cytosol)

20. ornithine transaminase, EC 2.6.1.13
   2-Oxoglutarate + Ornithine → L-Glutamate 5-semialdehyde + L-Glutamate  (cytosol)
   Genes: patA

21. Succinylornithine transaminase, EC 2.6.1.81
   2-Oxoglutarate + N2-Succinyl-L-ornithine → L-Glutamate + N2-Succinyl-L-glutamate 5-semialdehyde  (cytosol)
   Genes: astB

22. Succinylglutamic semialdehyde dehydrogenase, EC 1.2.1.71
   H2O + NAD+ + N2-Succinyl-L-glutamate 5-semialdehyde → 2 H+ + NADH + N2-Succinyl-L-glutamate  (cytosol)
   Genes: astD

23. Succinylglutamate desuccinylase, EC 3.5.1.96
   H2O + N2-Succinyl-L-glutamate → L-Glutamate + Succinate  (cytosol)
   Genes: astE

24. pyrroline-5-carboxylate reductase, EC 1.5.1.2
   1-Pyrroline-5-carboxylate + 2 H+ + NADPH → NADP+ + L-Proline  (cytosol)
   Genes: proC

25. Proline dehydrogenase, EC 1.5.-.-, 1.5.99.8
   FAD + L-Proline → 1-Pyrroline-5-carboxylate + FADH2 + H+  (cytosol)
   Genes: putA

26. succinate-semialdehyde dehydrogenase (NAD), EC 1.2.1.16, 1.2.1.24
   H2O + NAD+ + Succinic semialdehyde → 2 H+ + NADH + Succinate  (cytosol)

27. succinate-semialdehyde dehydrogenase (NADP), EC 1.2.1.16, 1.2.1.79
   H2O + NADP+ + Succinic semialdehyde → 2 H+ + NADPH + Succinate  (cytosol)
   Genes: gabD

28. spermidine synthase, EC 2.5.1.16
   S-Adenosylmethioninamine + Putrescine → 5-Methylthioadenosine + H+ + Spermidine  (cytosol)
   Genes: speE

29. methylthioadenosine nucleosidase, EC 3.2.2.16, 3.2.2.9
   5-Methylthioadenosine + H2O → 5-Methylthio-D-ribose + Adenine  (cytosol)
   Genes: mtn

30. 5-methylthioribose kinase, EC 2.7.1.100
   5-Methylthio-D-ribose + ATP → 5-Methylthio-5-deoxy-D-ribose 1-phosphate + ADP + H+  (cytosol)

31. 5-methylthioribose-1-phosphate isomerase, EC 5.3.1.23
   5-Methylthio-5-deoxy-D-ribose 1-phosphate ⇌ 5-Methylthio-5-deoxy-D-ribulose 1-phosphate  (cytosol)

32. 5-Methylthio-5-deoxy-D-ribulose 1-phosphate dehydratase, EC 4.2.1.109
   5-Methylthio-5-deoxy-D-ribulose 1-phosphate → 2,3-diketo-5-methylthio-1-phosphopentane + H2O  (cytosol)

33. 2,3-diketo-5-methylthio-1-phosphopentane degradation reaction
   2,3-diketo-5-methylthio-1-phosphopentane + H2O + O2 → 2-keto-4-methylthiobutyrate + Formate + 2 H+ + Phosphate  (cytosol)

34. 2,3-diketo-5-methylthio-1-phosphopentane degradation reaction
   2,3-diketo-5-methylthio-1-phosphopentane + 3 H2O → 2-keto-4-methylthiobutyrate + Formate + 6 H+ + Phosphate  (cytosol)

35. Glutathionylspermidine synthetase, EC 6.3.1.8, 6.3.1.9
   ATP + Reduced glutathione + Spermidine → ADP + Glutathionylspermidine + H+ + Phosphate  (cytosol)
   Genes: gss

36. Glutathionylspermidine amidase, EC 3.5.1.-, 3.5.1.78
   Glutathionylspermidine + H2O → Reduced glutathione + Spermidine  (cytosol)
   Genes: gss

37. Spermidine acetyltransferase, EC 2.3.1.57
   Acetyl-CoA + Spermidine → N1-Acetylspermidine + CoA + H+  (cytosol)
   Genes: speG

38. Spermidine acetyltransferase (N8), EC 2.3.1.57, 2.6.1.29
   Acetyl-CoA + Spermidine → CoA + H+ + N8-Acetylspermidine  (cytosol)
   Genes: speG

39. Arginine succinyltransferase, EC 2.3.1.109
   L-Arginine + Succinyl-CoA → CoA + H+ + N2-Succinyl-L-arginine  (cytosol)
   Genes: astA

40. Succinylarginine dihydrolase, EC 3.5.3.23
   2 H2O + 2 H+ + N2-Succinyl-L-arginine → CO2 + 2 Ammonium + N2-Succinyl-L-ornithine  (cytosol)
   Genes: astC

41. Ornithine Decarboxylase, EC 4.1.1.17
   H+ + Ornithine → CO2 + Putrescine  (cytosol)
   Genes: speC or speF

42. Adenosylmethionine decarboxylase
   S-Adenosyl-L-methionine + H+ ⇌ S-Adenosylmethioninamine + CO2  (cytosol)
   Genes: speD

43. Carbamate kinase
   ATP + CO2 + Ammonium → ADP + Carbamoyl phosphate + 2 H+  (cytosol)
   Genes: ybcF or yahI or yqeA

44. carbamoyl-phosphate synthase (glutamine-hydrolysing), EC 6.3.5.5
   2 ATP + L-Glutamine + H2O + Bicarbonate → 2 ADP + Carbamoyl phosphate + L-Glutamate + 2 H+ + Phosphate  (cytosol)
   Genes: carA and carB

Subsystem: Arginine and proline metabolism